KBase model GCF_000973105.1: Nitrogen metabolism
Organism: Zobellia galactanivorans
4 reactions and 9 genes.
The model file names no subsystems; reactions are grouped by the subsystem or pathway that their identifiers have in BiGG, VMH, KEGG or MetaCyc, so a group may be only a fragment of its pathway.

1. nitric-oxide:oxidized azurin oxidoreductase (rxn05890_c0), EC 1.7.2.1
   H2O + NO + Oxidized azurin <=> 2 H+ + Nitrite + Reduced azurin  (cytosol)
   Genes: ZOBGAL_RS17525

2. ammonium-hydroxide:NADP+ oxidoreductase (rxn00568_c0), EC 1.6.6.-, 1.7.1.15, 1.7.1.4
   3 NADH + 5 H+ + Nitrite => 2 H2O + 3 NAD + NH3  (cytosol)
   Genes: ZOBGAL_RS05765 or (ZOBGAL_RS07775 and ZOBGAL_RS07715 and ZOBGAL_RS07770)

3. Nitrite reductase (NAD(P)H) (rxn00569_c0), EC 1.7.1.4
   3 NADPH + 5 H+ + Nitrite => 2 H2O + 3 NADP + NH3  (cytosol)
   Genes: (ZOBGAL_RS07775 and ZOBGAL_RS07770) or ZOBGAL_RS05765

4. carbonate hydro-lyase (carbon-dioxide-forming) (rxn00102_c0), EC 4.2.1.1
   H+ + H2CO3 <=> H2O + CO2  (cytosol)
   Genes: ZOBGAL_RS15865 and ZOBGAL_RS07160 and ZOBGAL_RS07155 and ZOBGAL_RS15870

Genes: ZOBGAL_RS05765, ZOBGAL_RS07775, ZOBGAL_RS07715, ZOBGAL_RS07770, ZOBGAL_RS17525, ZOBGAL_RS15865, ZOBGAL_RS07160, ZOBGAL_RS07155, ZOBGAL_RS15870